Organism: Bos taurus
Category: Metabolic
Propagated by homology from PW027438

Reactions among these elements:
1. Dihydroxyacetone phosphate + NADH => Glycerol 3-phosphate + NAD; catalyst: Glycerol-3-phosphate dehydrogenase [NAD(+)], cytoplasmic (GPD1)
2. Docosanoyl-CoA + Glycerol 3-phosphate => Coenzyme A + LysoPA(22:0/0:0); catalyst: Glycerol-3-phosphate acyltransferase (GNPAT)
3. LysoPA(22:0/0:0) + Stearoyl-CoA => Coenzyme A + PA(22:0/18:0); catalyst: 1-Acyl-sn-glycerol-3-phosphate acyltransferase (AGPAT1)
4. PA(22:0/18:0) + Water => DG(22:0/18:0/0:0) + Phosphate; catalyst: Phosphatidate phosphatase
5. DG(22:0/18:0/0:0) + Tetradecanoyl-CoA  => TG(22:0/18:0/14:0) + Coenzyme A; catalyst: Diacylglycerol O-acyltransferase

Proteins:
Glycerol-3-phosphate dehydrogenase [NAD(+)], cytoplasmic (GPD1, Q5EA88)

Metabolites:
Coenzyme A; DG(22:0/18:0/0:0); Dihydroxyacetone phosphate; Docosanoyl-CoA; Glycerol 3-phosphate; Hydrogen Ion; LysoPA(22:0/0:0); NAD; NADH; PA(22:0/18:0); Phosphate; Stearoyl-CoA; Tetradecanoyl-CoA ; TG(22:0/18:0/14:0); Water

Description:
A triglyceride (TG, triacylglycerol, TAG, or triacylglyceride) is an ester derived from glycerol and three fatty acids. Triglycerides are the main constituents of body fat in humans and other animals, as well as vegetable fat. They are also present in the blood to enable the bidirectional transference of adipose fat and blood glucose from the liver, and are a major component of human skin oils. (Wikipedia) De novo biosynthesis of triglycerides is also known as the phosphatidic acid pathway, and it is mainly associated with the liver and adipose tissue. All membrane-localized enzymes are coloured dark green in the image. First, dihydroxyacetone phosphate (or glycerone phosphate) from glycolysis is used by the cytosolic enzyme glycerol-3-phosphate dehydrogenase [NAD(+)] to synthesize sn-glycerol 3-phosphate. Second, the mitochondrial outer membrane enzyme glycerol-3-phosphate acyltransferase esterifies an acyl-group to the sn-1 position of sn-glycerol 3-phosphate to form 1-acyl-sn-glycerol 3-phosphate (lysophosphatidic acid or LPA). The next three steps are localized to the endoplasmic reticulum membrane. The enzyme 1-acyl-sn-glycerol-3-phosphate acyltransferase converts LPA into phosphatidic acid (1,2-diacyl-sn-glycerol 3-phosphate) by esterifying an acyl-group to the sn-2 position of the glycerol backbone. Next, magnesium-dependent phosphatidate phosphatase catalyzes the conversion of phosphatidic acid into diacylglycerol. Last, the enzyme diacylglycerol O-acyltransferase synthesizes triacylglycerol from diacylglycerol and a fatty acyl-CoA.

Pathway: De Novo Triacylglycerol Biosynthesis TG(22:0/18:0/14:0) (PW160141)